One subsystem of 4359 (SBRG/Pseudomonas_putida_GEMs), a genome-scale metabolic model of an organism or community that the file does not name: 3 reactions and 5 genes.
The model file names no subsystems; reactions are grouped by the subsystem or pathway that their identifiers have in BiGG, VMH, KEGG or MetaCyc, so a group may be only a fragment of its pathway.

1. Dihydroxy-acid dehydratase, 3-Methyl-2-oxobutanoate,, EC 4.2.1.9
   (R)-2,3-Dihydroxy-3-methylbutanoate => 3-Methyl-2-oxobutanoate + H2O  (cytosol)
   Genes: PP_5128

2. Valine---tRNA ligase,, EC 6.1.1.9
   ATP + TRNA(Val) + L-Valine => AMP + Diphosphate + L-Valyl-tRNA(Val)  (cytosol)
   Genes: PP_0977

3. Threonine ammonia-lyase, EC 4.3.1.19
   L-Threonine => 2-Oxobutanoate + Ammonium  (cytosol)
   Genes: PP_5149 or 12633_02943 or 12633_02787

Genes: PP_5128, PP_0977, PP_5149, 12633_02943, 12633_02787

Subsystem: Valine, leucine and isoleucine biosynthesis